Path2Models BMID000000142559: Cysteine and methionine metabolism
Organism: Clostridium acidurici (strain ATCC 7906 / DSM 604 / KCTC 5404 / 9a)
32 reactions and 28 genes.
The model assigns no subsystems; reactions are grouped by the KEGG pathway of their KEGG reaction, so a group may be only a fragment of its pathway. Arrows are two-way because the pipeline did not curate directions.

1. ATP:L-aspartate 4-phosphotransferase (MNXR861_i), EC 2.7.2.4
   ATP + L-aspartate(1-) <=> 4-phosphonato-L-aspartic acid(2-) + ADP  (intracellular)
   Genes: Curi_c00670 or Curi_c11810
   KEGG R00480

2. L-Aspartate-4-semialdehyde:NADP+ oxidoreductase (phosphorylating) (MNXR832_i), EC 1.2.1.11
   H(+) + 4-phosphonato-L-aspartic acid(2-) + NADPH <=> L-aspartate 4-semialdehyde + NADP(+) + phosphate  (intracellular)
   Genes: Curi_c11800
   KEGG R02291

3. L-Homoserine:NAD+ oxidoreductase (MNXR3044_i), EC 1.1.1.3
   H(+) + NADH(2-) + L-aspartate 4-semialdehyde <=> L-homoserine zwitterion + NAD(+)  (intracellular)
   Genes: Curi_c00680
   KEGG R01773

4. L-homoserine:NADP+ oxidoreductase (MNXR3045_i), EC 1.1.1.3
   H(+) + L-aspartate 4-semialdehyde + NADPH <=> L-homoserine zwitterion + NADP(+)  (intracellular)
   Genes: Curi_c00680
   KEGG R01775

5. Succinyl-CoA:L-homoserine O-succinyltransferase (MNXR3051_i), EC 2.3.1.46
   CoA + O-succinyl-L-homoserinate(1-) <=> L-homoserine zwitterion + succinyl-CoA(5-)  (intracellular)
   Genes: Curi_c12260
   KEGG R01777

6. ATP:S5-methyl-5-thio-D-ribose 1-phosphotransferase (MNXR55736_i), EC 2.7.1.100
   H(+) + S-methyl-5-thio-alpha-D-ribose 1-phosphate(2-) + ADP <=> ATP + 5-S-methyl-5-thio-alpha-D-ribofuranose  (intracellular)
   Genes: Curi_c26360
   KEGG R04143

7. Methylthioadenosine methylthioribohydrolase (MNXR55735_i), EC 3.2.2.16, 3.2.2.9
   adenine + 5-S-methyl-5-thio-alpha-D-ribofuranose <=> 5'-S-methyl-5'-thioadenosine + H2O  (intracellular)
   Genes: Curi_c15320
   KEGG R01401

8. S-adenosylmethioninamine:putrescine 3-aminopropyltransferase (MNXR4892_i), EC 2.5.1.16
   H(+) + spermidine(3+) + 5'-S-methyl-5'-thioadenosine <=> putrescine + S-adenosylmethioninaminium  (intracellular)
   Genes: Curi_c01460 or Curi_c27610
   KEGG R01920

9. S-adenosyl-L-methionine carboxy-lyase [(5-deoxy-5-adenosyl)(3-aminopropyl)methylsulfonium-forming] (MNXR484_i), EC 4.1.1.50
   H(+) + S-adenosyl-L-methionine <=> CO(2) + S-adenosylmethioninaminium  (intracellular)
   Genes: Curi_c01450
   KEGG R00178

10. S-adenosylmethioninamine:spermidine 3-aminopropyltransferase (MNXR4895_i), EC 2.5.1.16, 2.5.1.22
   H(+) + 5'-S-methyl-5'-thioadenosine + spermine(4+) <=> spermidine(3+) + S-adenosylmethioninaminium  (intracellular)
   Genes: Curi_c01460 or Curi_c27610
   KEGG R02869

11. L-cystathionine L-homocysteine-lyase (deaminating; pyruvate-forming) (MNXR1361_i), EC 4.4.1.8
   H2O + L-cystathionine dizwitterion <=> homocysteine zwitterion + NH4(+) + pyruvate  (intracellular)
   Genes: Curi_c11700
   KEGG R01286

12. 5-Methyltetrahydrofolate:L-homocysteine S-methyltransferase (MNXR3495_i), EC 2.1.1.13, 2.1.1.14
   L-methionine zwitterion + (6S)-5,6,7,8-tetrahydrofolate <=> homocysteine zwitterion + 5-methyltetrahydrofolate(2-)  (intracellular)
   Genes: Curi_c25320 or Curi_c25440
   KEGG R00946

13. S-Adenosyl-L-methionine:L-homocysteine S-methyltransferase (MNXR2929_i), EC 2.1.1.-, 2.1.1.10
   H(+) + S-adenosyl-L-homocysteine + L-methionine zwitterion <=> homocysteine zwitterion + S-adenosyl-L-methionine  (intracellular)
   Genes: Curi_c25440 or Curi_c25320
   KEGG R00650

14. ATP:L-methionine S-adenosyltransferase (MNXR3487_i), EC 2.5.1.6
   H2O + ATP + L-methionine zwitterion <=> diphosphate(3-) + S-adenosyl-L-methionine + phosphate  (intracellular)
   Genes: Curi_c02260
   KEGG R00177

15. S-Adenosyl-L-methionine:DNA (cytosine-5-)-methyltransferase (MNXR59724_i), EC 2.1.1.37
   H(+) + a DNA 5-methylcytosine + S-adenosyl-L-homocysteine <=> DNA-Cytosines + S-adenosyl-L-methionine  (intracellular)
   Genes: Curi_c08000
   KEGG R04858

16. S-(5-deoxy-D-ribos-5-yl)-L-homocysteine homocysteine-lyase [(4S)-4,5-dihydroxypentan-2,3-dione-forming] (MNXR4623_i), EC 4.4.1.21
   homocysteine zwitterion + (S)-4,5-dihydroxypentane-2,3-dione <=> S-(5-deoxy-D-ribos-5-yl)-L-homocysteine zwitterion  (intracellular)
   Genes: Curi_c15330
   KEGG R01291

17. S-Adenosyl-L-homocysteine homocysteinylribohydrolase (MNXR579_i), EC 3.2.2.9
   adenine + S-(5-deoxy-D-ribos-5-yl)-L-homocysteine zwitterion <=> S-adenosyl-L-homocysteine + H2O  (intracellular)
   Genes: Curi_c15320
   KEGG R00194

18. O-acetyl-L-homoserine:hydrogen sulfide S-(3-amino-3-carboxypropyl)transferase (MNXR30666_i), EC 2.5.1.49, 4.2.99.10, 4.2.99.8
   O-acetyl-L-homoserine zwitterion + hydrogen sulfide <=> homocysteine zwitterion + acetate  (intracellular)
   Genes: Curi_c04100 or Curi_c11690 or Curi_c17830 or Curi_c21580
   KEGG R01287

19. O3-acetyl-L-serine:hydrogen-sulfide 2-amino-2-carboxyethyltransferase (MNXR30965_i), EC 2.5.1.47, 2.5.1.49, 2.5.1.65, 4.2.99.8
   acetate + L-cysteine zwitterion <=> O-acetyl-L-serine zwitterion + hydrogen sulfide  (intracellular)
   Genes: Curi_c21690
   KEGG R00897

20. acetyl-CoA:L-serine O-acetyltransferase (MNXR4808_i), EC 2.3.1.30
   CoA + O-acetyl-L-serine zwitterion <=> acetyl-CoA(4-) + L-serine  (intracellular)
   Genes: Curi_c22880
   KEGG R00586

21. L-Serine hydro-lyase (MNXR4815_i), EC 4.3.1.17
   2-aminoacrylic acid + H2O <=> L-serine  (intracellular)
   Genes: Curi_c17690 or Curi_c17700
   KEGG R00590

22. L-Cysteine hydrogen-sulfide-lyase (deaminating; pyruvate-forming) (MNXR32753_i), EC 4.1.99.1, 4.4.1.1, 4.4.1.8
   H2O + L-cysteine zwitterion <=> H(+) + NH4(+) + pyruvate + hydrogen sulfide  (intracellular)
   Genes: Curi_c11700
   KEGG R00782

23. L-methionine methanethiol-lyase (deaminating;2-oxobutanoate-forming) (MNXR3491_i), EC 4.4.1.11
   H2O + L-methionine zwitterion <=> NH4(+) + 2-oxobutanoate + methanethiol  (intracellular)
   Genes: Curi_c20890
   KEGG R00654

24. L-Cystine L-Cysteine-lyase (deaminating) (MNXR1351_i), EC 4.4.1.1, 4.4.1.8
   H2O + L-cystine zwitterion <=> NH4(+) + pyruvate + 3-disulfanyl-L-alanine zwitterion  (intracellular)
   Genes: Curi_c11700
   KEGG R02408

25. 3-Mercaptopyruvate:cyanide sulfurtransferase (MNXR5885_i), EC 2.8.1.2
   pyruvate + trioxidosulfanidosulfate(1-) <=> 3-mercaptopyruvate + HSO(3)(-)  (intracellular)
   Genes: Curi_c26410
   KEGG R03105

26. L-cysteine:2-oxoglutarate aminotransferase (MNXR1357_i), EC 2.6.1.1
   2-oxoglutarate + L-cysteine zwitterion <=> 3-mercaptopyruvate + glutamate(1-)  (intracellular)
   Genes: Curi_c15360 or Curi_c23220
   KEGG R00896

27. L-Cysteine:2-oxoglutarate aminotransferase (MNXR30967_i), EC 2.6.1.1, 2.6.1.3
   2-oxoglutarate + L-cysteine zwitterion <=> 3-mercaptopyruvate + L-glutamate  (intracellular)
   Genes: Curi_c15360 or Curi_c23220
   KEGG R00895

28. L-cysteate:2-oxoglutarate aminotransferase (MNXR31786_i), EC 2.6.1.1
   2-oxoglutarate + L-cysteate(1-) <=> 3-sulfonatopyruvate(2-) + L-glutamate  (intracellular)
   Genes: Curi_c15360 or Curi_c23220
   KEGG R02433

29. 3-sulfino-L-alanine:2-oxoglutarate aminotransferase (MNXR54915_i), EC 2.6.1.-, 2.6.1.1
   2-oxoglutarate + 3-sulfino-L-alanine <=> 3-sulfinyl-pyruvate + L-glutamate  (intracellular)
   Genes: Curi_c15360 or Curi_c23220
   KEGG R02619

30. O-acetyl-L-homoserine acetate-lyase (L-homocysteine forming) (MNXR14935_i), EC 2.5.1.49
   H(+) + thioredoxin + trioxidosulfanidosulfate(1-) + O-acetyl-L-homoserine zwitterion <=> homocysteine zwitterion + thioredoxin disulfide + acetate + HSO(3)(-)  (intracellular)
   Genes: Curi_c04100 or Curi_c11690 or Curi_c17830 or Curi_c21580
   KEGG R02026

31. Trimethylaminoacetate:L-homosysteine S-methyltransferase (MNXR949_i), EC 2.1.1.5
   homocysteine zwitterion + betaine <=> N,N-dimethylglycine zwitterion + L-methionine zwitterion  (intracellular)
   Genes: Curi_c25320 or Curi_c25440
   KEGG R02821

32. 5-Methyltetrahydropteroyltri-L-glutamate:L-homocysteine S-methyltransferase (MNXR7613_i), EC 2.1.1.14
   homocysteine zwitterion + 5-methyltetrahydropteroyltri-L-glutamate(4-) <=> tetrahydropteroyltri-L-glutamate(4-) + L-methionine zwitterion  (intracellular)
   Genes: Curi_c25320 or Curi_c25440
   KEGG R04405